Nucleotide metabolism - Streptomyces parvus
KEGG pathway spaz01232
Organism: Streptomyces parvus (Prokaryotes > Bacteria > Actinomycetota > Streptomyces)
Projected from a reference pathway through KEGG orthologs, so not all of it need apply to this organism.
Only part of this genome's gene assignments is listed here.
Class: Pathway map

[Pyrimidine deoxyribonucleotide biosynthesis, UDP => dTTP (module M00938, complete in this genome)]
Step 1: UDP <=> dUDP. Reaction R02018.
Step 2: dUDP <=> dUTP. ATP + dUDP <=> ADP + dUTP (R02331, EC 2.7.4.6). Catalysed by nucleoside-diphosphate kinase: ndk (ABXI76_25775).
Step 3: dUTP => dUMP. dUTP + H2O <=> dUMP + Diphosphate (R02100, EC 3.6.1.23). Catalysed by dUTP diphosphatase: dut (ABXI76_07960).
Step 4: dUMP => dTMP. 5,10-Methylenetetrahydrofolate + dUMP + NADPH + H+ <=> Tetrahydrofolate + dTMP + NADP+ (R06613, EC 2.1.1.148). Catalysed by thymidylate synthase (FAD): thyX (ABXI76_08535).
Step 5: dTMP => dTDP. ATP + dTMP <=> ADP + dTDP (R02094, EC 2.7.4.9). Catalysed by dTMP kinase: tmk (ABXI76_16540).
Step 6: dTDP <=> dTTP. ATP + dTDP <=> ADP + dTTP (R02093, EC 2.7.4.6). Catalysed by nucleoside-diphosphate kinase: ndk.

[Adenine ribonucleotide biosynthesis, IMP => ADP,ATP (module M00049, complete in this genome)]
Step 1: IMP => N6-(1,2-Dicarboxyethyl)-AMP. Reaction R01135.
Step 2: N6-(1,2-Dicarboxyethyl)-AMP => AMP. N6-(1,2-Dicarboxyethyl)-AMP <=> Fumarate + AMP (R01083, EC 4.3.2.2). Catalysed by adenylosuccinate lyase: purB (ABXI76_32570).
Step 3: AMP <=> ADP. Reaction R00127 or R00333.
Step 4: ADP <=> ATP. ATP + NDP <=> ADP + Nucleoside triphosphate (R00331, EC 2.7.4.6). Catalysed by nucleoside-diphosphate kinase: ndk.

[Guanine ribonucleotide biosynthesis, IMP => GDP,GTP (module M00050, partly present)]
Step 1: IMP => Xanthosine 5'-phosphate. Reaction R01130.
Step 2: Xanthosine 5'-phosphate => GMP. ATP + Xanthosine 5'-phosphate + Ammonia <=> AMP + Diphosphate + GMP (R01230, EC 6.3.5.2). Catalysed by GMP synthase (glutamine-hydrolysing): guaA (ABXI76_13625). Alternatively: ATP + Xanthosine 5'-phosphate + L-Glutamine + H2O <=> AMP + Diphosphate + GMP + L-Glutamate (R01231, EC 6.3.5.2). Catalysed by GMP synthase (glutamine-hydrolysing): guaA.
Step 3: GMP <=> GDP. ATP + GMP <=> ADP + GDP (R00332, EC 2.7.4.8). Catalysed by guanylate kinase: gmk (ABXI76_31580).
Step 4: GDP <=> GTP. ATP + GDP <=> ADP + GTP (R00330, EC 2.7.4.6). Catalysed by nucleoside-diphosphate kinase: ndk.

[Deoxyribonucleotide biosynthesis, ADP/GDP/CDP/UDP => dATP/dGTP/dCTP/dUTP (module M00053, partly present)]
Step 1: ADP => dADP. Reaction R02017.
Step 2: dADP <=> dATP. ATP + dADP <=> ADP + dATP (R01137, EC 2.7.4.6). Catalysed by nucleoside-diphosphate kinase: ndk.
Step 3: New starting compound: GDP => dGDP. Reaction R02019.
Step 4: dGDP <=> dGTP. ATP + dGDP <=> ADP + dGTP (R01857, EC 2.7.4.6). Catalysed by nucleoside-diphosphate kinase: ndk.
Step 5: New starting compound: CDP => dCDP. Reaction R02024.
Step 6: dCDP <=> dCTP. ATP + dCDP <=> ADP + dCTP (R02326, EC 2.7.4.6). Catalysed by nucleoside-diphosphate kinase: ndk.
Step 7: New starting compound: UDP <=> dUDP. Reaction R02018.
Step 8: dUDP <=> dUTP. Reaction R02331 (ndk), as in step 2 of module M00938.

[Pyrimidine ribonucleotide biosynthesis, UMP => UDP/UTP,CDP/CTP (module M00052, partly present)]
Step 1: UMP <=> UDP. ATP + UMP <=> ADP + UDP (R00158, EC 2.7.4.22). Catalysed by uridylate kinase: pyrH (ABXI76_08965).
Step 2: UDP <=> UTP. ATP + UDP <=> ADP + UTP (R00156, EC 2.7.4.6). Catalysed by nucleoside-diphosphate kinase: ndk.
Step 3: UTP => CTP. Reaction R00571 or R00573.
Step 4: CTP <=> CDP. ATP + CDP <=> ADP + CTP (R00570, EC 2.7.4.6). Catalysed by nucleoside-diphosphate kinase: ndk.

[Further reactions]
* Adenosine => Inosine. Adenosine + H2O <=> Inosine + Ammonia (R01560, EC 3.5.4.4). Catalysed by adenosine deaminase: ABXI76_01775, ABXI76_14200; purine-nucleoside/S-methyl-5'-thioadenosine phosphorylase / adenosine deaminase: pgeF (ABXI76_28395).
* Inosine <=> Hypoxanthine. Inosine + Orthophosphate <=> Hypoxanthine + alpha-D-Ribose 1-phosphate (R01863, EC 2.4.2.1). Catalysed by purine-nucleoside/S-methyl-5'-thioadenosine phosphorylase / adenosine deaminase: pgeF.
* Guanosine <=> Guanine. Guanosine + Orthophosphate <=> Guanine + alpha-D-Ribose 1-phosphate (R02147, EC 2.4.2.1). Catalysed by purine-nucleoside/S-methyl-5'-thioadenosine phosphorylase / adenosine deaminase: pgeF.
* Hypoxanthine => IMP. IMP + Diphosphate <=> Hypoxanthine + 5-Phospho-alpha-D-ribose 1-diphosphate (R01132, EC 2.4.2.8). Catalysed by hypoxanthine phosphoribosyltransferase: hpt (ABXI76_20535).
* Guanine => GMP. GMP + Diphosphate <=> Guanine + 5-Phospho-alpha-D-ribose 1-diphosphate (R01229, EC 2.4.2.8). Catalysed by hypoxanthine phosphoribosyltransferase: hpt.
* dGMP <=> dGDP. ATP + dGMP <=> ADP + dGDP (R02090, EC 2.7.4.8). Catalysed by guanylate kinase: gmk.
* Uracil => UMP. UMP + Diphosphate <=> Uracil + 5-Phospho-alpha-D-ribose 1-diphosphate (R00966, EC 2.4.2.9). Catalysed by uracil phosphoribosyltransferase: upp (ABXI76_17750); pyrimidine operon attenuation protein / uracil phosphoribosyltransferase: pyrR (ABXI76_31535).
* CMP <=> CDP. ATP + CMP <=> ADP + CDP (R00512, EC 2.7.4.25). Catalysed by CMP/dCMP kinase: cmk (ABXI76_30080).
* dUMP => dUDP. ATP + dUMP <=> ADP + dUDP (R02098, EC 2.7.4.9). Catalysed by dTMP kinase: tmk.
* dCMP <=> dCDP. ATP + dCMP <=> ADP + dCDP (R01665, EC 2.7.4.25). Catalysed by CMP/dCMP kinase: cmk.
* dCTP => dUTP. dCTP + H2O <=> dUTP + Ammonia (R02325, EC 3.5.4.13). Catalysed by dCTP deaminase: dcd (ABXI76_17245).
* Adenosine <=> Adenine. Adenosine + Orthophosphate <=> Adenine + alpha-D-Ribose 1-phosphate (R01561, EC 2.4.2.1). Catalysed by purine-nucleoside/S-methyl-5'-thioadenosine phosphorylase / adenosine deaminase: pgeF.
* Xanthine => Xanthosine 5'-phosphate. Xanthosine 5'-phosphate + Diphosphate <=> Xanthine + 5-Phospho-alpha-D-ribose 1-diphosphate (R02142, EC 2.4.2.8). Catalysed by hypoxanthine phosphoribosyltransferase: hpt.
* XTP => Xanthosine 5'-phosphate. XTP + H2O <=> Xanthosine 5'-phosphate + Diphosphate (R02720, EC 3.6.1.66). Catalysed by XTP/dITP diphosphohydrolase: rdgB (ABXI76_24100).
* dIDP <=> dITP. ATP + dIDP <=> ADP + dITP (R03530, EC 2.7.4.6). Catalysed by nucleoside-diphosphate kinase: ndk.
* dITP => 2'-Deoxyinosine 5'-phosphate. dITP + H2O <=> 2'-Deoxyinosine 5'-phosphate + Diphosphate (R03531, EC 3.6.1.66). Catalysed by XTP/dITP diphosphohydrolase: rdgB.
* IDP <=> ITP. ATP + IDP <=> ADP + ITP (R00722, EC 2.7.4.6). Catalysed by nucleoside-diphosphate kinase: ndk.
* Deoxyadenosine => Deoxyinosine. Deoxyadenosine + H2O <=> Deoxyinosine + Ammonia (R02556, EC 3.5.4.4). Catalysed by adenosine deaminase: ABXI76_01775, ABXI76_14200.

[Modules complete in this genome]
* Adenine ribonucleotide biosynthesis, IMP => ADP,ATP (M00049)
* Pyrimidine deoxyribonucleotide biosynthesis, UDP => dTTP (M00938)
